Glutathione metabolism in an organism or community that the file does not name
Subsystem of SRR9220585.asm1 (Gibbons-Lab/2021_microbiome_course_data), a genome-scale metabolic model of an organism or community that the file does not name. It holds 4 reactions and 6 genes.
The model file names no subsystems; reactions are grouped by the subsystem or pathway that their identifiers have in BiGG, VMH, KEGG or MetaCyc, so a group may be only a fragment of its pathway.

1. Glutathione peroxidase, EC 1.11.1.9
   2 Reduced glutathione + Hydrogen peroxide => Oxidized glutathione + 2 H2O  (extracellular space)
   Genes: k141_10_99

2. Glutathione peridoxase, EC 1.11.1.9
   2 Reduced glutathione + Hydrogen peroxide => Oxidized glutathione + 2 H2O  (cytosol)
   Genes: k141_10_43 or k141_10_99 or k141_1586_2 or k141_1962_13 or k141_2086_7

3. Glutathione hydralase (periplasmic), EC 3.4.19.13
   Reduced glutathione + H2O => Cys Gly + L-Glutamate  (cytosol)
   Genes: k141_637_110

4. 5-Oxoproline amidohydrolase (ATP-hydrolysing) (ir), EC 3.5.2.9
   5-Oxoproline + ATP + 2 H2O => ADP + L-Glutamate + H+ + Phosphate  (cytosol)

Genes: k141_10_99, k141_10_43, k141_1586_2, k141_1962_13, k141_2086_7, k141_637_110